Histidine metabolism in an organism or community that the file does not name
Subsystem of Fluoroquinolone-degrading microbial community (Dengtongchu/Community_gsmm), a genome-scale metabolic model of an organism or community that the file does not name. It holds 34 reactions and 26 genes.
The model file names no subsystems; reactions are grouped by the subsystem or pathway that their identifiers have in BiGG, VMH, KEGG or MetaCyc, so a group may be only a fragment of its pathway.

1. ATP phosphoribosyltransferase, EC 2.4.2.17
   ATP + 5-Phospho-alpha-D-ribose 1-diphosphate -> Diphosphate + 1-(5-Phosphoribosyl)-ATP  (cytosol)
   Genes: G_MEX5217088_1
   Rhea 18473, 18474; KEGG R01071; MetaNetX MNXR96132

2. Phosphoribosyl-ATP pyrophosphatase, EC 3.6.1.31
   H2O + 1-(5-Phosphoribosyl)-ATP -> H+ + Diphosphate + 1-(5-Phosphoribosyl)-AMP  (cytosol)
   Genes: G_MEX5217082_1
   Rhea 22828, 22829; KEGG R04035; MetaNetX MNXR103155

3. Phosphoribosyl-AMP cyclohydrolase, EC 3.5.4.19
   H2O + 1-(5-Phosphoribosyl)-AMP -> 1-(5-Phosphoribosyl)-5-[(5-phosphoribosylamino)methylideneamino]imidazole-4-carboxamide  (cytosol)
   Genes: G_MEX5217082_1
   Rhea 20049, 20050; KEGG R04037; MetaNetX MNXR103154

4. 1-(5-phosphoribosyl)-5-[(5-phosphoribosylamino)methylideneamino)imidazole-4-carboxamide isomerase, EC 5.3.1.16
   1-(5-Phosphoribosyl)-5-[(5-phosphoribosylamino)methylideneamino]imidazole-4-carboxamide <-> 5-[(5-phospho-1-deoxyribulos-1-ylamino)methylideneamino]-1-(5-phosphoribosyl)imidazole-4-carboxamide  (cytosol)
   Genes: G_MEX5217083_1
   Rhea 15469, 15470; KEGG R04640; MetaNetX MNXR103169

5. Imidazole-glycerol-3-phosphate synthase, EC 2.4.2.-, 4.1.3.-
   L-Glutamine + 5-[(5-phospho-1-deoxyribulos-1-ylamino)methylideneamino]-1-(5-phosphoribosyl)imidazole-4-carboxamide -> 5-Amino-1-(5-Phospho-D-ribosyl)imidazole-4-carboxamide + D-erythro-1-(Imidazol-4-yl)glycerol 3-phosphate + L-Glutamate + H+  (cytosol)
   Genes: G_MEX5217085_1
   Rhea 24793, 24794; KEGG R04558; MetaNetX MNXR100811

6. Imidazoleglycerol-phosphate dehydratase, EC 4.2.1.19
   D-erythro-1-(Imidazol-4-yl)glycerol 3-phosphate -> H2O + 3-(Imidazol-4-yl)-2-oxopropyl phosphate  (cytosol)
   Genes: G_MEX5217086_1
   Rhea 11040, 11041; KEGG R03457; MetaNetX MNXR100813

7. Histidinol-phosphate transaminase, EC 2.6.1.9
   L-Glutamate + 3-(Imidazol-4-yl)-2-oxopropyl phosphate -> 2-Oxoglutarate + L-Histidinol phosphate  (cytosol)
   Genes: G_MEX5217901_1
   Rhea 23744, 23745; KEGG R03243; MetaNetX MNXR95852

8. Histidinol-phosphatase, EC 3.1.3.15
   H2O + L-Histidinol phosphate -> L-Histidinol + Phosphate  (cytosol)
   Genes: G_MEX5218375_1
   Rhea 14465, 14466; KEGG R03013; MetaNetX MNXR100642

9. Phosphoribosyl AMP cyclohydrolase, EC 3.5.4.19
   H2O + 1-(5-Phosphoribosyl)-AMP -> 1-(5-Phosphoribosyl)-5-[(5-phosphoribosylamino)methylideneamino]imidazole-4-carboxamide  (cytosol)
   Genes: G_MEX5217082_1
   Rhea 20049, 20050; KEGG R04037; MetaNetX MNXR103154

10. Formimidoyltransferase cyclodeaminase, EC 2.1.2.5, 4.3.1.4
   N-Formimidoyl-L-glutamate + 5,6,7,8-Tetrahydrofolate -> 5-Formiminotetrahydrofolate + L-Glutamate  (cytosol)
   Genes: G_MEX5217756_1
   Rhea 15097, 15098; KEGG R02287; MetaNetX MNXR100281

11. ATP phosphoribosyltransferase, EC 2.4.2.17
   ATP + 5-Phospho-alpha-D-ribose 1-diphosphate -> Diphosphate + 1-(5-Phosphoribosyl)-ATP  (cytosol)
   Genes: G_MEX5213122_1
   Rhea 18473, 18474; KEGG R01071; MetaNetX MNXR96132

12. Phosphoribosyl-ATP pyrophosphatase, EC 3.6.1.31
   H2O + 1-(5-Phosphoribosyl)-ATP -> H+ + Diphosphate + 1-(5-Phosphoribosyl)-AMP  (cytosol)
   Genes: G_MEX5213114_1
   Rhea 22828, 22829; KEGG R04035; MetaNetX MNXR103155

13. Phosphoribosyl-AMP cyclohydrolase, EC 3.5.4.19
   H2O + 1-(5-Phosphoribosyl)-AMP -> 1-(5-Phosphoribosyl)-5-[(5-phosphoribosylamino)methylideneamino]imidazole-4-carboxamide  (cytosol)
   Genes: G_MEX5213114_1
   Rhea 20049, 20050; KEGG R04037; MetaNetX MNXR103154

14. 1-(5-phosphoribosyl)-5-[(5-phosphoribosylamino)methylideneamino)imidazole-4-carboxamide isomerase, EC 5.3.1.16
   1-(5-Phosphoribosyl)-5-[(5-phosphoribosylamino)methylideneamino]imidazole-4-carboxamide <-> 5-[(5-phospho-1-deoxyribulos-1-ylamino)methylideneamino]-1-(5-phosphoribosyl)imidazole-4-carboxamide  (cytosol)
   Genes: G_MEX5213116_1
   Rhea 15469, 15470; KEGG R04640; MetaNetX MNXR103169

15. Imidazole-glycerol-3-phosphate synthase, EC 2.4.2.-, 4.1.3.-
   L-Glutamine + 5-[(5-phospho-1-deoxyribulos-1-ylamino)methylideneamino]-1-(5-phosphoribosyl)imidazole-4-carboxamide -> 5-Amino-1-(5-Phospho-D-ribosyl)imidazole-4-carboxamide + D-erythro-1-(Imidazol-4-yl)glycerol 3-phosphate + L-Glutamate + H+  (cytosol)
   Genes: G_MEX5213115_1 or (G_MEX5213115_1 and G_MEX5213118_1)
   Rhea 24793, 24794; KEGG R04558; MetaNetX MNXR100811

16. Imidazoleglycerol-phosphate dehydratase, EC 4.2.1.19
   D-erythro-1-(Imidazol-4-yl)glycerol 3-phosphate -> H2O + 3-(Imidazol-4-yl)-2-oxopropyl phosphate  (cytosol)
   Genes: G_MEX5213120_1
   Rhea 11040, 11041; KEGG R03457; MetaNetX MNXR100813

17. Histidinol-phosphate transaminase, EC 2.6.1.9
   L-Glutamate + 3-(Imidazol-4-yl)-2-oxopropyl phosphate -> 2-Oxoglutarate + L-Histidinol phosphate  (cytosol)
   Genes: G_MEX5212882_1
   Rhea 23744, 23745; KEGG R03243; MetaNetX MNXR95852

18. Histidinol phosphate transaminase, EC 2.6.1.9
   L-Glutamate + 3-(Imidazol-4-yl)-2-oxopropyl phosphate <-> 2-Oxoglutarate + L-Histidinol phosphate  (cytosol)
   Genes: G_MEX5212882_1
   Rhea 23744, 23745; KEGG R03243; MetaNetX MNXR95852

19. Phosphoribosyl AMP cyclohydrolase, EC 3.5.4.19
   H2O + 1-(5-Phosphoribosyl)-AMP -> 1-(5-Phosphoribosyl)-5-[(5-phosphoribosylamino)methylideneamino]imidazole-4-carboxamide  (cytosol)
   Genes: G_MEX5213114_1
   Rhea 20049, 20050; KEGG R04037; MetaNetX MNXR103154

20. Histidase r, EC 4.3.1.3
   L-Histidine -> Ammonium + Urocanate  (cytosol)
   Rhea 21232, 21233; KEGG R01168; MetaNetX MNXR100639

21. Urocanase, EC 4.2.1.49
   H2O + Urocanate -> 4-Imidazolone-5-propanoate  (cytosol)
   Rhea 13101, 13102; KEGG R02914; MetaNetX MNXR105150

22. Imidazolonepropionase, EC 3.5.2.7
   4-Imidazolone-5-propanoate + H2O -> N-Formimidoyl-L-glutamate  (cytosol)
   Genes: G_MEX5215124_1
   Rhea 23660, 23661; KEGG R02288; MetaNetX MNXR100896

23. Formimidoyltransferase cyclodeaminase, EC 2.1.2.5, 4.3.1.4
   N-Formimidoyl-L-glutamate + 5,6,7,8-Tetrahydrofolate -> 5-Formiminotetrahydrofolate + L-Glutamate  (cytosol)
   Genes: G_MEX5213853_1
   Rhea 15097, 15098; KEGG R02287; MetaNetX MNXR100281

24. ATP phosphoribosyltransferase, EC 2.4.2.17
   ATP + 5-Phospho-alpha-D-ribose 1-diphosphate -> Diphosphate + 1-(5-Phosphoribosyl)-ATP  (cytosol)
   Genes: G_MEX5283267_1
   Rhea 18473, 18474; KEGG R01071; MetaNetX MNXR96132

25. Phosphoribosyl-ATP pyrophosphatase, EC 3.6.1.31
   H2O + 1-(5-Phosphoribosyl)-ATP -> H+ + Diphosphate + 1-(5-Phosphoribosyl)-AMP  (cytosol)
   Genes: G_MEX5283274_1
   Rhea 22828, 22829; KEGG R04035; MetaNetX MNXR103155

26. Phosphoribosyl-AMP cyclohydrolase, EC 3.5.4.19
   H2O + 1-(5-Phosphoribosyl)-AMP -> 1-(5-Phosphoribosyl)-5-[(5-phosphoribosylamino)methylideneamino]imidazole-4-carboxamide  (cytosol)
   Genes: G_MEX5283274_1
   Rhea 20049, 20050; KEGG R04037; MetaNetX MNXR103154

27. 1-(5-phosphoribosyl)-5-[(5-phosphoribosylamino)methylideneamino)imidazole-4-carboxamide isomerase, EC 5.3.1.16
   1-(5-Phosphoribosyl)-5-[(5-phosphoribosylamino)methylideneamino]imidazole-4-carboxamide <-> 5-[(5-phospho-1-deoxyribulos-1-ylamino)methylideneamino]-1-(5-phosphoribosyl)imidazole-4-carboxamide  (cytosol)
   Genes: G_MEX5283272_1
   Rhea 15469, 15470; KEGG R04640; MetaNetX MNXR103169

28. Imidazole-glycerol-3-phosphate synthase, EC 2.4.2.-, 4.1.3.-
   L-Glutamine + 5-[(5-phospho-1-deoxyribulos-1-ylamino)methylideneamino]-1-(5-phosphoribosyl)imidazole-4-carboxamide -> 5-Amino-1-(5-Phospho-D-ribosyl)imidazole-4-carboxamide + D-erythro-1-(Imidazol-4-yl)glycerol 3-phosphate + L-Glutamate + H+  (cytosol)
   Genes: G_MEX5283273_1 or (G_MEX5283270_1 and G_MEX5283273_1)
   Rhea 24793, 24794; KEGG R04558; MetaNetX MNXR100811

29. Imidazoleglycerol-phosphate dehydratase, EC 4.2.1.19
   D-erythro-1-(Imidazol-4-yl)glycerol 3-phosphate -> H2O + 3-(Imidazol-4-yl)-2-oxopropyl phosphate  (cytosol)
   Genes: G_MEX5283269_1
   Rhea 11040, 11041; KEGG R03457; MetaNetX MNXR100813

30. Histidinol-phosphate transaminase, EC 2.6.1.9
   L-Glutamate + 3-(Imidazol-4-yl)-2-oxopropyl phosphate -> 2-Oxoglutarate + L-Histidinol phosphate  (cytosol)
   Genes: G_MEX5281781_1
   Rhea 23744, 23745; KEGG R03243; MetaNetX MNXR95852

31. Histidinol phosphate transaminase, EC 2.6.1.9
   L-Glutamate + 3-(Imidazol-4-yl)-2-oxopropyl phosphate <-> 2-Oxoglutarate + L-Histidinol phosphate  (cytosol)
   Genes: G_MEX5281781_1
   Rhea 23744, 23745; KEGG R03243; MetaNetX MNXR95852

32. Histidinol-phosphatase, EC 3.1.3.15
   H2O + L-Histidinol phosphate -> L-Histidinol + Phosphate  (cytosol)
   Genes: G_MEX5281014_1
   Rhea 14465, 14466; KEGG R03013; MetaNetX MNXR100642

33. Phosphoribosyl AMP cyclohydrolase, EC 3.5.4.19
   H2O + 1-(5-Phosphoribosyl)-AMP -> 1-(5-Phosphoribosyl)-5-[(5-phosphoribosylamino)methylideneamino]imidazole-4-carboxamide  (cytosol)
   Genes: G_MEX5283274_1
   Rhea 20049, 20050; KEGG R04037; MetaNetX MNXR103154

34. Formimidoyltransferase cyclodeaminase, EC 2.1.2.5, 4.3.1.4
   N-Formimidoyl-L-glutamate + 5,6,7,8-Tetrahydrofolate -> 5-Formiminotetrahydrofolate + L-Glutamate  (cytosol)
   Genes: G_MEX5279941_1
   Rhea 15097, 15098; KEGG R02287; MetaNetX MNXR100281